Transport reactions in Homo sapiens (part 6 of 21)
Subsystem of blankName (saracardoso/Metabolic_Models), a genome-scale metabolic model of Homo sapiens. It holds 4034 reactions and 586 genes.

reaction | equation | compartment | EC | gene rule | PMID
MAR05876 | citrulline [cytosol] + leucine [extracellular] + Na+ [extracellular] → citrulline [extracellular] + leucine [cytosol] + Na+ [cytosol] | several | - | SLC7A6 | 14770309, 14770310
MAR05981 | citrulline [extracellular] + proline [cytosol] → citrulline [cytosol] + proline [extracellular] | several | - | SLC7A9 and SLC7A6 and SLC3A1 | 14770309, 14770310 Closed in the default model.
MAR05881 | citrulline [cytosol] + Na+ [extracellular] + proline [extracellular] → citrulline [extracellular] + Na+ [cytosol] + proline [cytosol] | several | - | SLC7A6 | 14770309, 14770310
MAR05983 | citrulline [extracellular] + valine [cytosol] → citrulline [cytosol] + valine [extracellular] | several | - | SLC7A9 and SLC7A6 and SLC3A1 | 14770309, 14770310 Closed in the default model.
MAR05891 | citrulline [cytosol] + Na+ [extracellular] + valine [extracellular] → citrulline [extracellular] + Na+ [cytosol] + valine [cytosol] | several | - | SLC7A6 | 14770309, 14770310
MAR05984 | citrulline [extracellular] + threonine [cytosol] → citrulline [cytosol] + threonine [extracellular] | several | - | SLC7A9 and SLC7A6 and SLC3A1 | 14770309, 14770310 Closed in the default model.
MAR05896 | citrulline [cytosol] + Na+ [extracellular] + threonine [extracellular] → citrulline [extracellular] + Na+ [cytosol] + threonine [cytosol] | several | - | SLC7A6 | 14770309, 14770310
MAR05985 | citrulline [extracellular] + homoserine [cytosol] → citrulline [cytosol] + homoserine [extracellular] | several | - | SLC7A9 and SLC7A6 and SLC3A1 | 14770309, 14770310 Closed in the default model.
MAR05901 | citrulline [cytosol] + homoserine [extracellular] + Na+ [extracellular] → citrulline [extracellular] + homoserine [cytosol] + Na+ [cytosol] | several | - | SLC7A6 | 14770309, 14770310
MAR05986 | citrulline [extracellular] + isoleucine [cytosol] → citrulline [cytosol] + isoleucine [extracellular] | several | - | SLC7A9 and SLC7A6 and SLC3A1 | 14770309, 14770310 Closed in the default model.
MAR05906 | citrulline [cytosol] + isoleucine [extracellular] + Na+ [extracellular] → citrulline [extracellular] + isoleucine [cytosol] + Na+ [cytosol] | several | - | SLC7A6 | 14770309, 14770310
MAR05092 | isoleucine [cytosol] → isoleucine [extracellular] | several | - | (SLC7A8 and SLC3A2) or SLC7A2 or SLC7A5 or SLC36A1 or SLC7A1 or SLC43A1 or SLC7A7 or SLC7A3 or SLC43A2 | 12930836, 16288981, 911815, 10049700, 10574970, 11389679, 11557028, 11564694, 12824232, 14574404 Closed in the default model.
MAR05316 | isoleucine [extracellular] + Na+ [extracellular] → isoleucine [cytosol] + Na+ [cytosol] | several | - | SLC6A15 or SLC6A19 or SLC6A14 | 12930836, 17322374 Closed in the default model.
MAR05472 | glycine [cytosol] + isoleucine [extracellular] ⇌ glycine [extracellular] + isoleucine [cytosol] | several | - | SLC7A5 | 14770309, 14770310
MAR05320 | glycine [extracellular] + Na+ [extracellular] → glycine [cytosol] + Na+ [cytosol] | several | - | SLC38A1 or SLC38A2 or SLC38A4 or SLC6A19 or SLC6A14 | 12845534, 10823827, 11452978, 15632147 Closed in the default model.
MAR05460 | glycine [cytosol] + serine [extracellular] ⇌ glycine [extracellular] + serine [cytosol] | several | - | SLC7A5 or SLC7A10 or SLC3A2 | 14770309, 14770310
MAR05462 | glycine [cytosol] + tryptophan [extracellular] ⇌ glycine [extracellular] + tryptophan [cytosol] | several | - | SLC7A5 | 14770309, 14770310
MAR05463 | glycine [cytosol] + phenylalanine [extracellular] ⇌ glycine [extracellular] + phenylalanine [cytosol] | several | - | SLC7A5 | 14770309, 14770310
MAR05464 | glycine [cytosol] + tyrosine [extracellular] ⇌ glycine [extracellular] + tyrosine [cytosol] | several | - | SLC7A5 | 14770309, 14770310
MAR05466 | glycine [cytosol] + leucine [extracellular] ⇌ glycine [extracellular] + leucine [cytosol] | several | - | SLC7A5 | 14770309, 14770310
MAR05467 | glycine [cytosol] + proline [extracellular] ⇌ glycine [extracellular] + proline [cytosol] | several | - | SLC7A5 | 14770309, 14770310
MAR05469 | glycine [cytosol] + valine [extracellular] ⇌ glycine [extracellular] + valine [cytosol] | several | - | SLC7A5 | 14770309, 14770310
MAR05470 | glycine [cytosol] + threonine [extracellular] ⇌ glycine [extracellular] + threonine [cytosol] | several | - | SLC7A5 or SLC7A10 or SLC3A2 | 14770309, 14770310
MAR05471 | glycine [cytosol] + homoserine [extracellular] ⇌ glycine [extracellular] + homoserine [cytosol] | several | - | SLC7A5 | 14770309, 14770310
MAR05588 | glutamine [cytosol] + glycine [extracellular] + Na+ [extracellular] → glutamine [extracellular] + glycine [cytosol] + Na+ [cytosol] | several | - | SLC7A6 or SLC7A5 | 14770309, 14770310
MAR05493 | glutamine [cytosol] + leucine [extracellular] ⇌ glutamine [extracellular] + leucine [cytosol] | several | - | SLC7A5 | 14770309, 14770310
MAR05494 | glutamine [cytosol] + proline [extracellular] ⇌ glutamine [extracellular] + proline [cytosol] | several | - | SLC7A5 | 14770309, 14770310
MAR05496 | glutamine [cytosol] + valine [extracellular] ⇌ glutamine [extracellular] + valine [cytosol] | several | - | SLC7A5 | 14770309, 14770310
MAR05497 | glutamine [cytosol] + threonine [extracellular] ⇌ glutamine [extracellular] + threonine [cytosol] | several | - | SLC7A5 or SLC7A10 or SLC3A2 | 14770309, 14770310
MAR05498 | glutamine [cytosol] + homoserine [extracellular] ⇌ glutamine [extracellular] + homoserine [cytosol] | several | - | SLC7A5 | 14770309, 14770310
MAR05499 | glutamine [cytosol] + isoleucine [extracellular] ⇌ glutamine [extracellular] + isoleucine [cytosol] | several | - | SLC7A5 | 14770309, 14770310
MAR05617 | glutamine [extracellular] + glycine [cytosol] + Na+ [extracellular] → glutamine [cytosol] + glycine [extracellular] + Na+ [cytosol] | several | - | SLC7A6 or SLC7A5 | 14770309, 14770310
MAR05634 | glutamine [cytosol] + Na+ [extracellular] + serine [extracellular] → glutamine [extracellular] + Na+ [cytosol] + serine [cytosol] | several | - | SLC7A6 or SLC1A5 | 14770309, 14770310
MAR05619 | glutamine [extracellular] + Na+ [extracellular] + serine [cytosol] → glutamine [cytosol] + Na+ [cytosol] + serine [extracellular] | several | - | SLC7A6 or SLC1A5 | 14770309, 14770310
MAR05649 | glutamine [cytosol] + methionine [extracellular] + Na+ [extracellular] → glutamine [extracellular] + methionine [cytosol] + Na+ [cytosol] | several | - | SLC7A6 or SLC7A5 | 14770309, 14770310
MAR05620 | glutamine [extracellular] + methionine [cytosol] + Na+ [extracellular] → glutamine [cytosol] + methionine [extracellular] + Na+ [cytosol] | several | - | SLC7A6 or SLC7A5 | 14770309, 14770310
MAR05664 | glutamine [cytosol] + Na+ [extracellular] + tryptophan [extracellular] → glutamine [extracellular] + Na+ [cytosol] + tryptophan [cytosol] | several | - | SLC7A6 or SLC7A5 | 14770309, 14770310
MAR05621 | glutamine [extracellular] + Na+ [extracellular] + tryptophan [cytosol] → glutamine [cytosol] + Na+ [cytosol] + tryptophan [extracellular] | several | - | SLC7A6 or SLC7A5 | 14770309, 14770310
MAR05679 | glutamine [cytosol] + Na+ [extracellular] + phenylalanine [extracellular] → glutamine [extracellular] + Na+ [cytosol] + phenylalanine [cytosol] | several | - | SLC7A6 | 14770309, 14770310
MAR05622 | glutamine [extracellular] + Na+ [extracellular] + phenylalanine [cytosol] → glutamine [cytosol] + Na+ [cytosol] + phenylalanine [extracellular] | several | - | SLC7A6 or SLC7A5 | 14770309, 14770310
MAR05694 | glutamine [cytosol] + Na+ [extracellular] + tyrosine [extracellular] → glutamine [extracellular] + Na+ [cytosol] + tyrosine [cytosol] | several | - | SLC7A6 | 14770309, 14770310
MAR05623 | glutamine [extracellular] + Na+ [extracellular] + tyrosine [cytosol] → glutamine [cytosol] + Na+ [cytosol] + tyrosine [extracellular] | several | - | SLC7A6 or SLC7A5 | 14770309, 14770310
MAR05709 | cysteine [extracellular] + glutamine [cytosol] + Na+ [extracellular] → cysteine [cytosol] + glutamine [extracellular] + Na+ [cytosol] | several | - | SLC7A6 or SLC1A5 or SLC1A4 | 14770309, 14770310
MAR05553 | cysteine [cytosol] + valine [extracellular] ⇌ cysteine [extracellular] + valine [cytosol] | several | - | SLC7A5 | 14770309, 14770310
MAR05554 | cysteine [cytosol] + threonine [extracellular] ⇌ cysteine [extracellular] + threonine [cytosol] | several | - | SLC7A5 | 14770309, 14770310
MAR05555 | cysteine [cytosol] + homoserine [extracellular] ⇌ cysteine [extracellular] + homoserine [cytosol] | several | - | SLC7A5 | 14770309, 14770310
MAR05556 | cysteine [cytosol] + isoleucine [extracellular] ⇌ cysteine [extracellular] + isoleucine [cytosol] | several | - | SLC7A5 | 14770309, 14770310
MAR05707 | cysteine [extracellular] + glycine [cytosol] + Na+ [extracellular] → cysteine [cytosol] + glycine [extracellular] + Na+ [cytosol] | several | - | SLC7A6 | 14770309, 14770310
MAR05594 | cysteine [cytosol] + glycine [extracellular] + Na+ [extracellular] → cysteine [extracellular] + glycine [cytosol] + Na+ [cytosol] | several | - | SLC7A6 or SLC7A5 | 14770309, 14770310
MAR05710 | cysteine [extracellular] + Na+ [extracellular] + serine [cytosol] → cysteine [cytosol] + Na+ [cytosol] + serine [extracellular] | several | - | SLC7A6 or SLC1A5 or SLC1A4 | 14770309, 14770310
MAR05624 | cysteine [cytosol] + glutamine [extracellular] + Na+ [extracellular] → cysteine [extracellular] + glutamine [cytosol] + Na+ [cytosol] | several | - | SLC7A6 or SLC1A5 | 14770309, 14770310
MAR05711 | cysteine [extracellular] + methionine [cytosol] + Na+ [extracellular] → cysteine [cytosol] + methionine [extracellular] + Na+ [cytosol] | several | - | SLC7A6 | 14770309, 14770310
MAR05639 | cysteine [cytosol] + Na+ [extracellular] + serine [extracellular] → cysteine [extracellular] + Na+ [cytosol] + serine [cytosol] | several | - | SLC7A6 or SLC1A5 or SLC1A4 | 14770309, 14770310
MAR05712 | cysteine [extracellular] + Na+ [extracellular] + tryptophan [cytosol] → cysteine [cytosol] + Na+ [cytosol] + tryptophan [extracellular] | several | - | SLC7A6 | 14770309, 14770310
MAR05654 | cysteine [cytosol] + methionine [extracellular] + Na+ [extracellular] → cysteine [extracellular] + methionine [cytosol] + Na+ [cytosol] | several | - | SLC7A6 or SLC7A5 | 14770309, 14770310
MAR05713 | cysteine [extracellular] + Na+ [extracellular] + phenylalanine [cytosol] → cysteine [cytosol] + Na+ [cytosol] + phenylalanine [extracellular] | several | - | SLC7A6 | 14770309, 14770310
MAR05669 | cysteine [cytosol] + Na+ [extracellular] + tryptophan [extracellular] → cysteine [extracellular] + Na+ [cytosol] + tryptophan [cytosol] | several | - | SLC7A6 or SLC7A5 | 14770309, 14770310
MAR05714 | cysteine [extracellular] + Na+ [extracellular] + tyrosine [cytosol] → cysteine [cytosol] + Na+ [cytosol] + tyrosine [extracellular] | several | - | SLC7A6 | 14770309, 14770310
MAR05684 | cysteine [cytosol] + Na+ [extracellular] + phenylalanine [extracellular] → cysteine [extracellular] + Na+ [cytosol] + phenylalanine [cytosol] | several | - | SLC7A6 | 14770309, 14770310
MAR05715 | cysteine [extracellular] + leucine [cytosol] + Na+ [extracellular] → cysteine [cytosol] + leucine [extracellular] + Na+ [cytosol] | several | - | SLC7A6 | 14770309, 14770310
MAR05699 | cysteine [cytosol] + Na+ [extracellular] + tyrosine [extracellular] → cysteine [extracellular] + Na+ [cytosol] + tyrosine [cytosol] | several | - | SLC7A6 | 14770309, 14770310
MAR05716 | cysteine [extracellular] + Na+ [extracellular] + proline [cytosol] → cysteine [cytosol] + Na+ [cytosol] + proline [extracellular] | several | - | SLC7A6 | 14770309, 14770310
MAR05730 | cysteine [cytosol] + leucine [extracellular] + Na+ [extracellular] → cysteine [extracellular] + leucine [cytosol] + Na+ [cytosol] | several | - | SLC7A6 | 14770309, 14770310
MAR05718 | cysteine [extracellular] + Na+ [extracellular] + valine [cytosol] → cysteine [cytosol] + Na+ [cytosol] + valine [extracellular] | several | - | SLC7A6 | 14770309, 14770310
MAR05745 | cysteine [cytosol] + Na+ [extracellular] + proline [extracellular] → cysteine [extracellular] + Na+ [cytosol] + proline [cytosol] | several | - | SLC7A6 | 14770309, 14770310
MAR05719 | cysteine [extracellular] + Na+ [extracellular] + threonine [cytosol] → cysteine [cytosol] + Na+ [cytosol] + threonine [extracellular] | several | - | SLC7A6 or SLC1A5 or SLC1A4 or SLC7A11 | 14770309, 14770310 Closed in the default model.
MAR05775 | cysteine [cytosol] + Na+ [extracellular] + valine [extracellular] → cysteine [extracellular] + Na+ [cytosol] + valine [cytosol] | several | - | SLC7A6 | 14770309, 14770310
MAR05720 | cysteine [extracellular] + homoserine [cytosol] + Na+ [extracellular] → cysteine [cytosol] + homoserine [extracellular] + Na+ [cytosol] | several | - | SLC7A6 | 14770309, 14770310
MAR05790 | cysteine [cytosol] + Na+ [extracellular] + threonine [extracellular] → cysteine [extracellular] + Na+ [cytosol] + threonine [cytosol] | several | - | SLC7A6 or SLC1A5 or SLC1A4 | 14770309, 14770310
MAR05721 | cysteine [extracellular] + isoleucine [cytosol] + Na+ [extracellular] → cysteine [cytosol] + isoleucine [extracellular] + Na+ [cytosol] | several | - | SLC7A6 | 14770309, 14770310
MAR05805 | cysteine [cytosol] + homoserine [extracellular] + Na+ [extracellular] → cysteine [extracellular] + homoserine [cytosol] + Na+ [cytosol] | several | - | SLC7A6 | 14770309, 14770310
MAR05867 | cysteine [extracellular] + lysine [cytosol] + Na+ [extracellular] → cysteine [cytosol] + lysine [extracellular] + Na+ [cytosol] | several | - | SLC7A6 | 14770309, 14770310
MAR05820 | cysteine [cytosol] + isoleucine [extracellular] + Na+ [extracellular] → cysteine [extracellular] + isoleucine [cytosol] + Na+ [cytosol] | several | - | SLC7A6 | 14770309, 14770310
MAR05869 | cysteine [extracellular] + Na+ [extracellular] + ornithine [cytosol] → cysteine [cytosol] + Na+ [cytosol] + ornithine [extracellular] | several | - | SLC7A6 | 14770309, 14770310
MAR05915 | cysteine [cytosol] + lysine [extracellular] → cysteine [extracellular] + lysine [cytosol] | several | - | SLC7A9 and SLC7A6 and SLC3A1 | 14770309, 14770310 Closed in the default model.
MAR05870 | cysteine [extracellular] + histidine [cytosol] + Na+ [extracellular] → cysteine [cytosol] + histidine [extracellular] + Na+ [cytosol] | several | - | SLC7A6 | 14770309, 14770310
MAR05947 | cysteine [cytosol] + ornithine [extracellular] → cysteine [extracellular] + ornithine [cytosol] | several | - | SLC7A9 and SLC7A6 and SLC3A1 | 14770309, 14770310 Closed in the default model.
MAR06377 | cysteine [extracellular] + Na+ [extracellular] → cysteine [cytosol] + Na+ [cytosol] | several | - | SLC6A15 or SLC1A5 or SLC1A4 or SLC38A4 or SLC6A19 or SLC6A14 | 12845534, 10823827, 11452978, 15632147 Closed in the default model.
MAR05963 | cysteine [cytosol] + histidine [extracellular] → cysteine [extracellular] + histidine [cytosol] | several | - | SLC7A9 and SLC7A6 and SLC3A1 | 14770309, 14770310 Closed in the default model.
MAR09599 | chloride [extracellular] + cysteine [extracellular] + 2 Na+ [extracellular] → chloride [cytosol] + cysteine [cytosol] + 2 Na+ [cytosol] | several | - | SLC6A9 or SLC6A14 | - Closed in the default model.
MAR05121 | cysteine [cytosol] → cysteine [mitochondria] | several | - | - | 911815, 12930836, 16288981
MAR06887: Transport of L-Cysteine with Symport of Sodium And Antiport of Proton by Snat5 Transporter | cysteine [extracellular] + H+ [cytosol] + Na+ [extracellular] ⇌ cysteine [cytosol] + H+ [extracellular] + Na+ [cytosol] | several | - | SLC38A5 | 12845534, 4652039, 18195088
MAR09876: Cysteine Transport by B0At3 | chloride [extracellular] + cysteine [extracellular] + Na+ [extracellular] → chloride [cytosol] + cysteine [cytosol] + Na+ [cytosol] | several | - | CLTRN and SLC6A18 | - Closed in the default model.
MAR05070 | histidine [cytosol] → histidine [extracellular] | several | - | (SLC7A8 and SLC3A2) or SLC7A2 or SLC7A5 or SLC36A1 or SLC7A1 or SLC43A1 or SLC7A7 or SLC7A3 or SLC43A2 | 14770310, 11004451, 15465786, 16082501, 17466261, 7718542, 10049700, 10072483, 10391915, 10574970, 11311135, 11389679, 11557028, 11564694, 11742812, 11827462, 12117417, 12824232, 14574404, 7690540, 9751058, 9759917, 12883891, 16288981, 1904693, 4424190, 6432599, 9868191 Closed in the default model.
MAR05333 | histidine [extracellular] + Na+ [extracellular] → histidine [cytosol] + Na+ [cytosol] | several | - | SLC38A2 or SLC38A4 or SLC6A14 | 10823827, 12845534 Closed in the default model.
MAR05580 | histidine [cytosol] + lysine [extracellular] ⇌ histidine [extracellular] + lysine [cytosol] | several | - | SLC7A6 or SLC7A5 | 14770309, 14770310
MAR05335 | H+ [cytosol] + histidine [extracellular] + 2 Na+ [extracellular] → H+ [extracellular] + histidine [cytosol] + 2 Na+ [cytosol] | several | - | SLC38A3 | - Closed in the default model.
MAR05585 | histidine [cytosol] + ornithine [extracellular] ⇌ histidine [extracellular] + ornithine [cytosol] | several | - | SLC7A6 or SLC7A5 | 14770309, 14770310
MAR05955 | glycine [cytosol] + histidine [extracellular] → glycine [extracellular] + histidine [cytosol] | several | - | SLC7A9 and SLC7A6 and SLC3A1 | 14770309, 14770310 Closed in the default model.
MAR05589 | glycine [extracellular] + Na+ [extracellular] + serine [cytosol] → glycine [cytosol] + Na+ [cytosol] + serine [extracellular] | several | - | SLC7A6 or SLC7A5 | 14770309, 14770310
MAR05632 | glycine [cytosol] + Na+ [extracellular] + serine [extracellular] → glycine [extracellular] + Na+ [cytosol] + serine [cytosol] | several | - | SLC7A6 or SLC7A5 | 14770309, 14770310
MAR05590 | glycine [extracellular] + methionine [cytosol] + Na+ [extracellular] → glycine [cytosol] + methionine [extracellular] + Na+ [cytosol] | several | - | SLC7A6 or SLC7A5 | 14770309, 14770310
MAR05647 | glycine [cytosol] + methionine [extracellular] + Na+ [extracellular] → glycine [extracellular] + methionine [cytosol] + Na+ [cytosol] | several | - | SLC7A6 or SLC7A5 | 14770309, 14770310
MAR05591 | glycine [extracellular] + Na+ [extracellular] + tryptophan [cytosol] → glycine [cytosol] + Na+ [cytosol] + tryptophan [extracellular] | several | - | SLC7A6 or SLC7A5 | 14770309, 14770310
MAR05662 | glycine [cytosol] + Na+ [extracellular] + tryptophan [extracellular] → glycine [extracellular] + Na+ [cytosol] + tryptophan [cytosol] | several | - | SLC7A6 or SLC7A5 | 14770309, 14770310
MAR05592 | glycine [extracellular] + Na+ [extracellular] + phenylalanine [cytosol] → glycine [cytosol] + Na+ [cytosol] + phenylalanine [extracellular] | several | - | SLC7A6 or SLC7A5 | 14770309, 14770310
MAR05677 | glycine [cytosol] + Na+ [extracellular] + phenylalanine [extracellular] → glycine [extracellular] + Na+ [cytosol] + phenylalanine [cytosol] | several | - | SLC7A6 | 14770309, 14770310
MAR05593 | glycine [extracellular] + Na+ [extracellular] + tyrosine [cytosol] → glycine [cytosol] + Na+ [cytosol] + tyrosine [extracellular] | several | - | SLC7A6 or SLC7A5 | 14770309, 14770310
MAR05692 | glycine [cytosol] + Na+ [extracellular] + tyrosine [extracellular] → glycine [extracellular] + Na+ [cytosol] + tyrosine [cytosol] | several | - | SLC7A6 | 14770309, 14770310
MAR05595 | glycine [extracellular] + leucine [cytosol] + Na+ [extracellular] → glycine [cytosol] + leucine [extracellular] + Na+ [cytosol] | several | - | SLC7A6 or SLC7A5 | 14770309, 14770310
MAR05722 | glycine [cytosol] + leucine [extracellular] + Na+ [extracellular] → glycine [extracellular] + leucine [cytosol] + Na+ [cytosol] | several | - | SLC7A6 | 14770309, 14770310
MAR05596 | glycine [extracellular] + Na+ [extracellular] + proline [cytosol] → glycine [cytosol] + Na+ [cytosol] + proline [extracellular] | several | - | SLC7A6 or SLC7A5 | 14770309, 14770310
MAR05737 | glycine [cytosol] + Na+ [extracellular] + proline [extracellular] → glycine [extracellular] + Na+ [cytosol] + proline [cytosol] | several | - | SLC7A6 | 14770309, 14770310
MAR05598 | glycine [extracellular] + Na+ [extracellular] + valine [cytosol] → glycine [cytosol] + Na+ [cytosol] + valine [extracellular] | several | - | SLC7A6 or SLC7A5 | 14770309, 14770310
MAR05767 | glycine [cytosol] + Na+ [extracellular] + valine [extracellular] → glycine [extracellular] + Na+ [cytosol] + valine [cytosol] | several | - | SLC7A6 | 14770309, 14770310
MAR05599 | glycine [extracellular] + Na+ [extracellular] + threonine [cytosol] → glycine [cytosol] + Na+ [cytosol] + threonine [extracellular] | several | - | SLC7A6 or SLC7A5 | 14770309, 14770310
MAR05782 | glycine [cytosol] + Na+ [extracellular] + threonine [extracellular] → glycine [extracellular] + Na+ [cytosol] + threonine [cytosol] | several | - | SLC7A6 | 14770309, 14770310
MAR05600 | glycine [extracellular] + homoserine [cytosol] + Na+ [extracellular] → glycine [cytosol] + homoserine [extracellular] + Na+ [cytosol] | several | - | SLC7A6 or SLC7A5 | 14770309, 14770310
MAR05797 | glycine [cytosol] + homoserine [extracellular] + Na+ [extracellular] → glycine [extracellular] + homoserine [cytosol] + Na+ [cytosol] | several | - | SLC7A6 | 14770309, 14770310
MAR05601 | glycine [extracellular] + isoleucine [cytosol] + Na+ [extracellular] → glycine [cytosol] + isoleucine [extracellular] + Na+ [cytosol] | several | - | SLC7A6 or SLC7A5 | 14770309, 14770310
MAR05812 | glycine [cytosol] + isoleucine [extracellular] + Na+ [extracellular] → glycine [extracellular] + isoleucine [cytosol] + Na+ [cytosol] | several | - | SLC7A6 | 14770309, 14770310
MAR05827 | glycine [extracellular] + lysine [cytosol] + Na+ [extracellular] → glycine [cytosol] + lysine [extracellular] + Na+ [cytosol] | several | - | SLC7A6 | 14770309, 14770310
MAR05907 | glycine [cytosol] + lysine [extracellular] → glycine [extracellular] + lysine [cytosol] | several | - | SLC7A9 and SLC7A6 and SLC3A1 | 14770309, 14770310 Closed in the default model.
MAR05829 | glycine [extracellular] + Na+ [extracellular] + ornithine [cytosol] → glycine [cytosol] + Na+ [cytosol] + ornithine [extracellular] | several | - | SLC7A6 | 14770309, 14770310
MAR05939 | glycine [cytosol] + ornithine [extracellular] → glycine [extracellular] + ornithine [cytosol] | several | - | SLC7A9 and SLC7A6 and SLC3A1 | 14770309, 14770310 Closed in the default model.
MAR05830 | glycine [extracellular] + histidine [cytosol] + Na+ [extracellular] → glycine [cytosol] + histidine [extracellular] + Na+ [cytosol] | several | - | SLC7A6 | 14770309, 14770310
MAR07644 | D-alanine [cytosol] + glycine [extracellular] ⇌ D-alanine [extracellular] + glycine [cytosol] | several | - | SLC7A10 and SLC3A2 | -
MAR07645 | D-alanine [extracellular] + H+ [extracellular] → D-alanine [cytosol] + H+ [cytosol] | several | - | SLC36A1 | - Closed in the default model.
MAR07643 | D-alanine [cytosol] + glutamine [extracellular] → D-alanine [extracellular] + glutamine [cytosol] | several | - | SLC7A10 and SLC3A2 | - Closed in the default model.
MAR09190 | D-alanine [extracellular] → D-alanine [cytosol] | several | - | SLC7A10 and SLC3A2 | - Closed in the default model.
MAR07646 | D-alanine [cytosol] → D-alanine [peroxisome] | several | - | SLC36A1 | - Closed in the default model.
MAR05724 | glutamine [cytosol] + leucine [extracellular] + Na+ [extracellular] → glutamine [extracellular] + leucine [cytosol] + Na+ [cytosol] | several | - | SLC7A6 | 14770309, 14770310
MAR05625 | glutamine [extracellular] + leucine [cytosol] + Na+ [extracellular] → glutamine [cytosol] + leucine [extracellular] + Na+ [cytosol] | several | - | SLC7A6 or SLC7A5 | 14770309, 14770310
MAR05739 | glutamine [cytosol] + Na+ [extracellular] + proline [extracellular] → glutamine [extracellular] + Na+ [cytosol] + proline [cytosol] | several | - | SLC7A6 | 14770309, 14770310
MAR05626 | glutamine [extracellular] + Na+ [extracellular] + proline [cytosol] → glutamine [cytosol] + Na+ [cytosol] + proline [extracellular] | several | - | SLC7A6 or SLC7A5 | 14770309, 14770310
MAR05769 | glutamine [cytosol] + Na+ [extracellular] + valine [extracellular] → glutamine [extracellular] + Na+ [cytosol] + valine [cytosol] | several | - | SLC7A6 | 14770309, 14770310
MAR05628 | glutamine [extracellular] + Na+ [extracellular] + valine [cytosol] → glutamine [cytosol] + Na+ [cytosol] + valine [extracellular] | several | - | SLC7A6 or SLC7A5 | 14770309, 14770310
MAR05784 | glutamine [cytosol] + Na+ [extracellular] + threonine [extracellular] → glutamine [extracellular] + Na+ [cytosol] + threonine [cytosol] | several | - | SLC7A6 or SLC1A5 | 14770309, 14770310
MAR05629 | glutamine [extracellular] + Na+ [extracellular] + threonine [cytosol] → glutamine [cytosol] + Na+ [cytosol] + threonine [extracellular] | several | - | SLC7A6 or SLC1A5 | 14770309, 14770310
MAR05799 | glutamine [cytosol] + homoserine [extracellular] + Na+ [extracellular] → glutamine [extracellular] + homoserine [cytosol] + Na+ [cytosol] | several | - | SLC7A6 | 14770309, 14770310
MAR05630 | glutamine [extracellular] + homoserine [cytosol] + Na+ [extracellular] → glutamine [cytosol] + homoserine [extracellular] + Na+ [cytosol] | several | - | SLC7A6 or SLC7A5 | 14770309, 14770310
MAR05814 | glutamine [cytosol] + isoleucine [extracellular] + Na+ [extracellular] → glutamine [extracellular] + isoleucine [cytosol] + Na+ [cytosol] | several | - | SLC7A6 | 14770309, 14770310
MAR05631 | glutamine [extracellular] + isoleucine [cytosol] + Na+ [extracellular] → glutamine [cytosol] + isoleucine [extracellular] + Na+ [cytosol] | several | - | SLC7A6 or SLC7A5 | 14770309, 14770310
MAR05909 | glutamine [cytosol] + lysine [extracellular] → glutamine [extracellular] + lysine [cytosol] | several | - | SLC7A9 and SLC7A6 and SLC3A1 | 14770309, 14770310 Closed in the default model.
MAR05837 | glutamine [extracellular] + lysine [cytosol] + Na+ [extracellular] → glutamine [cytosol] + lysine [extracellular] + Na+ [cytosol] | several | - | SLC7A6 | 14770309, 14770310
MAR05941 | glutamine [cytosol] + ornithine [extracellular] → glutamine [extracellular] + ornithine [cytosol] | several | - | SLC7A9 and SLC7A6 and SLC3A1 | 14770309, 14770310 Closed in the default model.
MAR05839 | glutamine [extracellular] + Na+ [extracellular] + ornithine [cytosol] → glutamine [cytosol] + Na+ [cytosol] + ornithine [extracellular] | several | - | SLC7A6 | 14770309, 14770310
MAR05957 | glutamine [cytosol] + histidine [extracellular] → glutamine [extracellular] + histidine [cytosol] | several | - | SLC7A9 and SLC7A6 and SLC3A1 | 14770309, 14770310 Closed in the default model.
MAR05840 | glutamine [extracellular] + histidine [cytosol] + Na+ [extracellular] → glutamine [cytosol] + histidine [extracellular] + Na+ [cytosol] | several | - | SLC7A6 | 14770309, 14770310
MAR05101 | glutamine [cytosol] + H+ [inner mitochondria] → glutamine [mitochondria] + H+ [mitochondria] | several | - | - | 11004451, 2015813 Closed in the default model.
MAR05102 | glutamine [mitochondria] + H+ [inner mitochondria] → glutamine [cytosol] + H+ [mitochondria] | several | - | - | - Closed in the default model.
MAR01381: L-Glutamine Transport via Electroneutral Transporter | glutamine [cytosol] → glutamine [mitochondria] | several | - | - | -
MAR05958 | histidine [extracellular] + serine [cytosol] → histidine [cytosol] + serine [extracellular] | several | - | SLC7A9 and SLC7A6 and SLC3A1 | 14770309, 14770310 Closed in the default model.
MAR05845 | histidine [cytosol] + Na+ [extracellular] + serine [extracellular] → histidine [extracellular] + Na+ [cytosol] + serine [cytosol] | several | - | SLC7A6 | 14770309, 14770310
MAR05959 | histidine [extracellular] + methionine [cytosol] → histidine [cytosol] + methionine [extracellular] | several | - | SLC7A9 and SLC7A6 and SLC3A1 | 14770309, 14770310 Closed in the default model.
MAR05850 | histidine [cytosol] + methionine [extracellular] + Na+ [extracellular] → histidine [extracellular] + methionine [cytosol] + Na+ [cytosol] | several | - | SLC7A6 | 14770309, 14770310
MAR05960 | histidine [extracellular] + tryptophan [cytosol] → histidine [cytosol] + tryptophan [extracellular] | several | - | SLC7A9 and SLC7A6 and SLC3A1 | 14770309, 14770310 Closed in the default model.
MAR05855 | histidine [cytosol] + Na+ [extracellular] + tryptophan [extracellular] → histidine [extracellular] + Na+ [cytosol] + tryptophan [cytosol] | several | - | SLC7A6 | 14770309, 14770310
MAR05961 | histidine [extracellular] + phenylalanine [cytosol] → histidine [cytosol] + phenylalanine [extracellular] | several | - | SLC7A9 and SLC7A6 and SLC3A1 | 14770309, 14770310 Closed in the default model.
MAR05860 | histidine [cytosol] + Na+ [extracellular] + phenylalanine [extracellular] → histidine [extracellular] + Na+ [cytosol] + phenylalanine [cytosol] | several | - | SLC7A6 | 14770309, 14770310
MAR05962 | histidine [extracellular] + tyrosine [cytosol] → histidine [cytosol] + tyrosine [extracellular] | several | - | SLC7A9 and SLC7A6 and SLC3A1 | 14770309, 14770310 Closed in the default model.
MAR05865 | histidine [cytosol] + Na+ [extracellular] + tyrosine [extracellular] → histidine [extracellular] + Na+ [cytosol] + tyrosine [cytosol] | several | - | SLC7A6 | 14770309, 14770310
MAR05964 | histidine [extracellular] + leucine [cytosol] → histidine [cytosol] + leucine [extracellular] | several | - | SLC7A9 and SLC7A6 and SLC3A1 | 14770309, 14770310 Closed in the default model.
MAR05875 | histidine [cytosol] + leucine [extracellular] + Na+ [extracellular] → histidine [extracellular] + leucine [cytosol] + Na+ [cytosol] | several | - | SLC7A6 | 14770309, 14770310
MAR05965 | histidine [extracellular] + proline [cytosol] → histidine [cytosol] + proline [extracellular] | several | - | SLC7A9 and SLC7A6 and SLC3A1 | 14770309, 14770310 Closed in the default model.
MAR05880 | histidine [cytosol] + Na+ [extracellular] + proline [extracellular] → histidine [extracellular] + Na+ [cytosol] + proline [cytosol] | several | - | SLC7A6 | 14770309, 14770310
MAR05967 | histidine [extracellular] + valine [cytosol] → histidine [cytosol] + valine [extracellular] | several | - | SLC7A9 and SLC7A6 and SLC3A1 | 14770309, 14770310 Closed in the default model.
MAR05890 | histidine [cytosol] + Na+ [extracellular] + valine [extracellular] → histidine [extracellular] + Na+ [cytosol] + valine [cytosol] | several | - | SLC7A6 | 14770309, 14770310
MAR05968 | histidine [extracellular] + threonine [cytosol] → histidine [cytosol] + threonine [extracellular] | several | - | SLC7A9 and SLC7A6 and SLC3A1 | 14770309, 14770310 Closed in the default model.
MAR05895 | histidine [cytosol] + Na+ [extracellular] + threonine [extracellular] → histidine [extracellular] + Na+ [cytosol] + threonine [cytosol] | several | - | SLC7A6 | 14770309, 14770310
MAR05969 | histidine [extracellular] + homoserine [cytosol] → histidine [cytosol] + homoserine [extracellular] | several | - | SLC7A9 and SLC7A6 and SLC3A1 | 14770309, 14770310 Closed in the default model.
MAR05900 | histidine [cytosol] + homoserine [extracellular] + Na+ [extracellular] → histidine [extracellular] + homoserine [cytosol] + Na+ [cytosol] | several | - | SLC7A6 | 14770309, 14770310
MAR05970 | histidine [extracellular] + isoleucine [cytosol] → histidine [cytosol] + isoleucine [extracellular] | several | - | SLC7A9 and SLC7A6 and SLC3A1 | 14770309, 14770310 Closed in the default model.
MAR05905 | histidine [cytosol] + isoleucine [extracellular] + Na+ [extracellular] → histidine [extracellular] + isoleucine [cytosol] + Na+ [cytosol] | several | - | SLC7A6 | 14770309, 14770310
MAR06384 | H+ [cytosol] + histidine [extracellular] + Na+ [extracellular] → H+ [extracellular] + histidine [cytosol] + Na+ [cytosol] | several | - | SLC38A5 or SLC38A2 or SLC6A14 | 12845534 Closed in the default model.
MAR06303 | H+ [cytosol] + histidine [cytosol] + lysine [mitochondria] → H+ [mitochondria] + histidine [mitochondria] + lysine [cytosol] | several | - | SLC25A2 | 14598172 Closed in the default model.
MAR06304 | histidine [mitochondria] + lysine [cytosol] + H+ [inner mitochondria] → H+ [mitochondria] + histidine [cytosol] + lysine [mitochondria] | several | - | SLC25A2 | 14598172
MAR06313 | H+ [cytosol] + histidine [cytosol] + ornithine [mitochondria] → H+ [mitochondria] + histidine [mitochondria] + ornithine [cytosol] | several | - | SLC25A15 or SLC25A2 | 14598172 Closed in the default model.
MAR06314 | histidine [mitochondria] + ornithine [cytosol] + H+ [inner mitochondria] → H+ [mitochondria] + histidine [cytosol] + ornithine [mitochondria] | several | - | SLC25A15 or SLC25A2 | 14598172 Closed in the default model.
MAR06316 | citrulline [mitochondria] + histidine [cytosol] + H+ [inner mitochondria] → citrulline [cytosol] + H+ [mitochondria] + histidine [mitochondria] | several | - | SLC25A2 | 14598172 Closed in the default model.
MAR06305 | citrulline [cytosol] + H+ [cytosol] + lysine [mitochondria] → citrulline [mitochondria] + H+ [mitochondria] + lysine [cytosol] | several | - | SLC25A2 | 14598172 Closed in the default model.
MAR06306 | citrulline [mitochondria] + lysine [cytosol] + H+ [inner mitochondria] → citrulline [cytosol] + H+ [mitochondria] + lysine [mitochondria] | several | - | SLC25A2 | 14598172 Closed in the default model.
MAR06315 | citrulline [cytosol] + histidine [mitochondria] + H+ [inner mitochondria] → citrulline [mitochondria] + H+ [mitochondria] + histidine [cytosol] | several | - | SLC25A2 | 14598172 Closed in the default model.
MAR06317 | citrulline [mitochondria] + ornithine [cytosol] + H+ [inner mitochondria] → citrulline [cytosol] + H+ [mitochondria] + ornithine [mitochondria] | several | - | SLC25A15 or SLC25A2 | 14598172 Closed in the default model.
MAR06318 | citrulline [cytosol] + H+ [cytosol] + ornithine [mitochondria] → citrulline [mitochondria] + H+ [mitochondria] + ornithine [cytosol] | several | - | SLC25A15 or SLC25A2 | 14598172 Closed in the default model.
MAR06327 | citrulline [mitochondria] + H+ [inner mitochondria] → citrulline [cytosol] + H+ [mitochondria] | several | - | SLC25A15 or SLC25A2 | 14598172, 8132483 Closed in the default model.
MAR02226: Amino Acid-Polyamine-Organocation (Apc) Tcdb:2.A.3.8.15 | citrulline [cytosol] + ornithine [extracellular] → citrulline [extracellular] + ornithine [cytosol] | several | - | SLC7A9 | 14770309, 14770310 Closed in the default model.
MAR05579 | lysine [cytosol] + ornithine [extracellular] ⇌ lysine [extracellular] + ornithine [cytosol] | several | - | SLC7A6 or SLC7A5 | 14770309, 14770310
MAR05071 | lysine [extracellular] → lysine [cytosol] | several | - | SLC7A2 or SLC38A4 or SLC7A1 or SLC7A3 | 17466261, 7718542, 10049700, 10072483, 10391915, 10574970, 11004451, 11311135, 11389679, 11557028, 11564694, 11742812, 11827462, 12117417, 12824232, 14574404, 14770310, 7690540, 9751058, 9759917, 12883891, 16288981, 1904693, 4424190, 6432599, 9868191, 15465786, 16082501 Closed in the default model.
MAR05842 | lysine [cytosol] + Na+ [extracellular] + serine [extracellular] → lysine [extracellular] + Na+ [cytosol] + serine [cytosol] | several | - | SLC7A6 or SLC3A1 or SLC7A7 | 14770309, 14770310 Closed in the default model.
MAR05910 | lysine [extracellular] + serine [cytosol] → lysine [cytosol] + serine [extracellular] | several | - | SLC7A9 and SLC7A6 and SLC3A1 | 14770309, 14770310 Closed in the default model.
MAR05847 | lysine [cytosol] + methionine [extracellular] + Na+ [extracellular] → lysine [extracellular] + methionine [cytosol] + Na+ [cytosol] | several | - | SLC7A6 | 14770309, 14770310
MAR05911 | lysine [extracellular] + methionine [cytosol] → lysine [cytosol] + methionine [extracellular] | several | - | SLC7A9 and SLC7A6 and SLC3A1 | 14770309, 14770310 Closed in the default model.
MAR05852 | lysine [cytosol] + Na+ [extracellular] + tryptophan [extracellular] → lysine [extracellular] + Na+ [cytosol] + tryptophan [cytosol] | several | - | SLC7A6 | 14770309, 14770310
MAR05912 | lysine [extracellular] + tryptophan [cytosol] → lysine [cytosol] + tryptophan [extracellular] | several | - | SLC7A9 and SLC7A6 and SLC3A1 | 14770309, 14770310 Closed in the default model.
MAR05857 | lysine [cytosol] + Na+ [extracellular] + phenylalanine [extracellular] → lysine [extracellular] + Na+ [cytosol] + phenylalanine [cytosol] | several | - | SLC7A6 | 14770309, 14770310
MAR05913 | lysine [extracellular] + phenylalanine [cytosol] → lysine [cytosol] + phenylalanine [extracellular] | several | - | SLC7A9 and SLC7A6 and SLC3A1 | 14770309, 14770310 Closed in the default model.
MAR05862 | lysine [cytosol] + Na+ [extracellular] + tyrosine [extracellular] → lysine [extracellular] + Na+ [cytosol] + tyrosine [cytosol] | several | - | SLC7A6 | 14770309, 14770310